Butanoate metabolism in Fructilactobacillus florum
Subsystem of Lactobacillus florum 2F (Tjmoutinho/Lactobacillus), a genome-scale metabolic model of Fructilactobacillus florum. It holds 3 reactions and 2 genes.
The model file names no subsystems; reactions are grouped by the subsystem or pathway that their identifiers have in BiGG, VMH, KEGG or MetaCyc, so a group may be only a fragment of its pathway.

- NAD + BDOH <-> NADH + H+ + ACTN in the cytosol. (R,R)-Butane-2,3-diol:NAD+ oxidoreductase (EC 1.1.1.4), encoded by 1221537_._3_._peg_._1023.
- ACTN <-> (S)-Acetoin in the cytosol. (R)-Acetoin racemase (EC 5.1.2.4), encoded by 1221537_._3_._peg_._580.
- NAD + ACTN <-> NADH + H+ + DTYL in the cytosol. Acetoin:NAD+ oxidoreductase (EC 1.1.1.-, 1.1.1.304, 1.1.1.5), encoded by 1221537_._3_._peg_._1023.